Citric acid cycle in Escherichia coli O104 H4 str Ec11 4984
Subsystem of AGORA2 Escherichia coli O104 H4 str Ec11 4984, a genome-scale metabolic model of Escherichia coli O104 H4 str Ec11 4984, version 2.01. It holds 26 reactions and 38 genes.

1. aconitase (half-reaction A, Citrate hydro-lyase) (ACONTa), EC 4.2.1.3
   Citrate <-> cis-Aconitate + H2O  (cytosol)
   Genes: BAE68_RS19000 or (BAE68_RS00155 and BAE68_RS00155)
   MetaNetX MNXR443

2. aconitase (half-reaction B, Isocitrate hydro-lyase) (ACONTb), EC 4.2.1.3
   cis-Aconitate + H2O <-> Isocitrate  (cytosol)
   Genes: BAE68_RS19000 or (BAE68_RS00155 and BAE68_RS00155)
   MetaNetX MNXR30609

3. isocitrate dehydrogenase NAD irreversible (ICDHxi)
   Isocitrate + NAD+ -> 2-Oxoglutarate + CO2 + NADH  (cytosol)

4. 2-oxoglutarate dehydrogenase (r0163c), EC 1.2.4.2
   2-Oxoglutarate + H+ + Thiamine diphosphate -> 3-Carboxy-1-hydroxypropyl-ThPP + CO2  (cytosol)
   Genes: 1240761.3.3786_13.peg or 1240761.3.4413_11.peg or 1240761.3.4414_12.peg
   MetaNetX MNXR70375

5. 3-Carboxy-1-hydroxypropyl-ThPP:lipoamide (3CARLPDH), EC 1.2.4.2
   3-Carboxy-1-hydroxypropyl-ThPP + lipoamide <-> S-Succinyldihydrolipoamide + Thiamine diphosphate  (cytosol)
   Genes: 1240761.3.3786_13.peg or 1240761.3.4413_11.peg or 1240761.3.4414_12.peg
   MetaNetX MNXR79613

6. Isocitrate Dehydrogenase (NADP) (ICDHy), EC 1.1.1.42
   Isocitrate + NADP+ -> 2-Oxoglutarate + CO2 + NADPH  (cytosol)
   Genes: 1240761.3.5079_7.peg

7. Isocitrate lyase (ICL), EC 4.1.3.1
   Isocitrate -> glyoxylate + Succinate  (cytosol)
   Genes: 1240761.3.3198_41.peg
   MetaNetX MNXR31733

8. succinate dehydrogenase (SUCD1i)
   FAD + Succinate -> FADH2 + Fumarate  (cytosol)

9. fumarate reductase (FRD2), EC 1.3.99.1
   Fumarate + Menaquinol 8 -> Menaquinone 8 + Succinate  (cytosol)
   Genes: 1240761.3.3381_26.peg or 1240761.3.3382_24.peg
   MetaNetX MNXR26704

10. Malate dehydrogenase (menaquinone 8 as acceptor) (MDH3), EC 1.1.5.4
   L-malate + Menaquinone 8 -> Menaquinol 8 + Oxaloacetate  (cytosol)
   Genes: 1240761.3.1143_40.peg
   MetaNetX MNXR26688

11. Malate Dehydrogenase (MDH), EC 1.1.1.299, 1.1.1.37
   L-malate + NAD+ <-> H+ + NADH + Oxaloacetate  (cytosol)
   Genes: 1240761.3.2308_38.peg or 1240761.3.4545_38.peg
   Rhea 21435; KEGG R00342; MetaNetX MNXR101439

12. ITP oxaloacetate carboxy lyase adding ITP phosphoenolpyruvate forming, irreversible (OAACLi)
   ITP(3-) + Oxaloacetate -> CO2 + IDP(3-) + Phosphoenolpyruvate  (cytosol)
   Genes: WP_000050117.1 or BAE68_RS13760

13. Oxaloacetate synthase, reversible (OAASr), EC 2.3.3.1, 2.3.3.3, 4.1.3.7
   Citrate + CoA + H+ <-> Acetyl-CoA + H2O + Oxaloacetate  (cytosol)
   Genes: 1240761.3.4406.peg
   MetaNetX MNXR1298

14. phosphoenolpyruvate carboxykinase (PPCK), EC 4.1.1.49
   ATP + Oxaloacetate -> ADP + CO2 + Phosphoenolpyruvate  (cytosol)
   Genes: BAE68_RS12325

15. succinate dehydrogenase (irreversible) (menaquinone8) (SUCDimq)
   Menaquinone 8 + Succinate -> Fumarate + Menaquinol 8  (cytosol)
   Genes: 1240761.3.4409_29.peg or 1240761.3.4410_33.peg

16. fumarate reductase (FRD3), EC 1.3.99.1
   2-Demethylmenaquinol 8 + Fumarate -> 2-Demethylmenaquinone 8 + Succinate  (cytosol)
   Genes: 1240761.3.3381_26.peg or 1240761.3.3382_24.peg
   MetaNetX MNXR69006

17. succinate dehydrogenase (irreversible) (SUCDi), EC 1.3.5.2
   Ubiquinone-8 + Succinate -> Fumarate + Ubiquinol-8  (cytosol)
   Genes: 1240761.3.4409_29.peg or 1240761.3.4410_33.peg
   MetaNetX MNXR69008

18. fumarate reductase (FRD7), EC 1.3.99.1
   Fumarate + Ubiquinol-8 -> Ubiquinone-8 + Succinate  (cytosol)

19. succinyl-CoA synthetase (ADP-forming) (SUCOAS), EC 6.2.1.5
   ATP + CoA + Succinate <-> ADP + phosphate + Succinyl-CoA  (cytosol)
   Genes: 1240761.3.4415_21.peg or 1240761.3.4416_20.peg
   MetaNetX MNXR4958

20. succinyl-CoA:enzyme N6-(dihydrolipoyl)lysine S-succinyltransferase, irreversible (r0556ci)
   dihydrolipoamide + Succinyl-CoA -> S-Succinyldihydrolipoamide + CoA  (cytosol)
   Genes: 1240761.3.3786_13.peg or 1240761.3.4413_11.peg or 1240761.3.4414_12.peg

21. Fumarase (FUM), EC 4.2.1.2
   Fumarate + H2O <-> L-malate  (cytosol)
   Genes: 1240761.3.3316_34.peg or 1240761.3.3367_36.peg or 1240761.3.371_36.peg or 1240761.3.372_34.peg
   Rhea 12463; KEGG R01082; MetaNetX MNXR99705

22. (S)-Malate:FAD oxidoreductase, irreversible (MALFADOi)
   FAD + L-malate -> FADH2 + Oxaloacetate  (cytosol)
   Genes: WP_000758086.1 or BAE68_RS05820

23. Malate dehydrogenase (ubiquinone 8 as acceptor) (MDH2), EC 1.1.5.4
   L-malate + Ubiquinone-8 -> Oxaloacetate + Ubiquinol-8  (cytosol)
   Genes: 1240761.3.1143_40.peg
   MetaNetX MNXR69427

24. malic enzyme (NAD) (ME1), EC 1.1.1.38
   L-malate + NAD+ -> CO2 + NADH + Pyruvate  (cytosol)
   Genes: WP_000433475.1 or BAE68_RS01035
   MetaNetX MNXR3470

25. Citrate Lyase (CITL), EC 4.1.3.6
   Citrate -> Acetate + Oxaloacetate  (cytosol)
   Genes: BAE68_RS21520 or BAE68_RS21515 or BAE68_RS21525
   Rhea 10763; KEGG R00362; MetaNetX MNXR96731

26. succinate dehyrdogenase (SUCD4), EC 1.3.99.1
   FADH2 + Ubiquinone-8 <-> FAD + Ubiquinol-8  (cytosol)
   Genes: ((BAE68_RS16995 or BAE68_RS22045) and (BAE68_RS17000 or BAE68_RS22040 or WP_000775540.1)) or BAE68_RS22030 or BAE68_RS22035
   MetaNetX MNXR84240